# Integrated stress response (ISR) signaling pathway - Streptomyces sp. Sge12
KEGG pathway stsg04156
Organism: Streptomyces sp. Sge12 (Prokaryotes > Bacteria > Actinomycetota > Streptomyces)
Projected from a reference pathway through KEGG orthologs, so not all of it need apply to this organism.
Only part of this genome's gene assignments is listed here.
Class: Cellular Processes > Cell growth and death

Genes:
B6R96_19770: molecular chaperone GroEL [K04077; EC 5.6.1.7]
